Pathway: Biosynthesis of amino acids - Nocardioides baekrokdamisoli
KEGG pathway nbe01230
Organism: Nocardioides baekrokdamisoli (Prokaryotes > Bacteria > Actinomycetota > Nocardioides)
Derived from the reference map by orthology, which does not show that the pathway is active here.
Only part of this genome's gene assignments is listed here.
Class: Pathway map

This map presents a modular architecture of the biosynthesis pathways of twenty amino acids, which may be viewed as consisting of the core part and its extensions. The core part is the KEGG module for conversion of three-carbon compounds from glyceraldehyde-3P to pyruvate, together with the pathways around serine and glycine. This KEGG module is the most conserved one in the KEGG MODULE database and is found in almost all the completely sequenced genomes. The extensions are the pathways containing the reaction modules RM001, RM033, RM032, and RM002 for biosynthesis of branched-chain amino acids (left) and basic amino acids (bottom), and the pathways for biosynthesis of histidine and aromatic amino acids (top right). It is interesting to note that the so-called essential amino acids that cannot be synthesized in human and other organisms generally appear in these extensions. Furthermore, the bottom extension of basic amino acids appears to be most divergent containing multiple pathways for lysine biosynthesis and multiple gene sets for arginine biosynthesis.

## Valine/isoleucine biosynthesis, pyruvate => valine / 2-oxobutanoate => isoleucine (module M00019, complete in this genome)
1) Pyruvate => (S)-2-Acetolactate. (S)-2-Acetolactate + CO2 <=> 2 Pyruvate (R00226, EC 2.2.1.6). Catalysed by acetolactate synthase I/II/III large subunit: ilvB (Back2_24080); acetolactate synthase I/III small subunit: ilvH (Back2_24090).
2) (S)-2-Acetolactate <=> 3-Hydroxy-3-methyl-2-oxobutanoic acid (R05071, EC 1.1.1.86). Catalysed by ketol-acid reductoisomerase: ilvC (Back2_24100).
3) 3-Hydroxy-3-methyl-2-oxobutanoic acid => (R)-2,3-Dihydroxy-3-methylbutanoate. (R)-2,3-Dihydroxy-3-methylbutanoate + NADP+ <=> 3-Hydroxy-3-methyl-2-oxobutanoic acid + NADPH + H+ (R04440, EC 1.1.1.86). Catalysed by ketol-acid reductoisomerase: ilvC.
- Alternative to steps 2-3: (S)-2-Acetolactate => (R)-2,3-Dihydroxy-3-methylbutanoate. (R)-2,3-Dihydroxy-3-methylbutanoate + NADP+ <=> (S)-2-Acetolactate + NADPH + H+ (R04439, EC 1.1.1.86). Catalysed by ketol-acid reductoisomerase: ilvC.
4) (R)-2,3-Dihydroxy-3-methylbutanoate => 3-Methyl-2-oxobutanoic acid. (R)-2,3-Dihydroxy-3-methylbutanoate <=> 3-Methyl-2-oxobutanoic acid + H2O (R04441, EC 4.2.1.9). Catalysed by dihydroxy-acid dehydratase: ilvD (Back2_24020).
5) 3-Methyl-2-oxobutanoic acid <=> L-Valine. L-Valine + 2-Oxoglutarate <=> 3-Methyl-2-oxobutanoic acid + L-Glutamate (R01214, EC 2.6.1.42). Catalysed by branched-chain amino acid aminotransferase: Back2_02940, ilvE (Back2_24250).
6) New starting compound: 2-Oxobutanoate => (S)-2-Aceto-2-hydroxybutanoate. Pyruvate + 2-Oxobutanoate <=> (S)-2-Aceto-2-hydroxybutanoate + CO2 (R08648, EC 2.2.1.6). Catalysed by acetolactate synthase I/II/III large subunit: ilvB; acetolactate synthase I/III small subunit: ilvH.
7) (S)-2-Aceto-2-hydroxybutanoate <=> (R)-3-Hydroxy-3-methyl-2-oxopentanoate (R05069, EC 1.1.1.86). Catalysed by ketol-acid reductoisomerase: ilvC.
8) (R)-3-Hydroxy-3-methyl-2-oxopentanoate => (R)-2,3-Dihydroxy-3-methylpentanoate. (R)-2,3-Dihydroxy-3-methylpentanoate + NADP+ <=> (R)-3-Hydroxy-3-methyl-2-oxopentanoate + NADPH + H+ (R05068, EC 1.1.1.86). Catalysed by ketol-acid reductoisomerase: ilvC.
9) (R)-2,3-Dihydroxy-3-methylpentanoate => (S)-3-Methyl-2-oxopentanoic acid. (R)-2,3-Dihydroxy-3-methylpentanoate <=> (S)-3-Methyl-2-oxopentanoic acid + H2O (R05070, EC 4.2.1.9). Catalysed by dihydroxy-acid dehydratase: ilvD.
10) (S)-3-Methyl-2-oxopentanoic acid <=> L-Isoleucine. L-Isoleucine + 2-Oxoglutarate <=> (S)-3-Methyl-2-oxopentanoic acid + L-Glutamate (R02199, EC 2.6.1.42). Catalysed by branched-chain amino acid aminotransferase: Back2_02940, ilvE.

## Lysine biosynthesis, succinyl-DAP pathway, aspartate => lysine (module M00016, complete in this genome)
1) L-Aspartate => 4-Phospho-L-aspartate. ATP + L-Aspartate <=> ADP + 4-Phospho-L-aspartate (R00480, EC 2.7.2.4). Catalysed by aspartate kinase: Back2_19540.
2) 4-Phospho-L-aspartate => L-Aspartate 4-semialdehyde. L-Aspartate 4-semialdehyde + Orthophosphate + NADP+ <=> 4-Phospho-L-aspartate + NADPH + H+ (R02291, EC 1.2.1.11). Catalysed by aspartate-semialdehyde dehydrogenase: asd (Back2_19550).
3) L-Aspartate 4-semialdehyde => (2S,4S)-4-Hydroxy-2,3,4,5-tetrahydrodipicolinate. L-Aspartate 4-semialdehyde + Pyruvate <=> (2S,4S)-4-Hydroxy-2,3,4,5-tetrahydrodipicolinate + H2O (R10147, EC 4.3.3.7). Catalysed by 4-hydroxy-tetrahydrodipicolinate synthase: dapA2 (Back2_01180).
4) (2S,4S)-4-Hydroxy-2,3,4,5-tetrahydrodipicolinate => 2,3,4,5-Tetrahydrodipicolinate. 2,3,4,5-Tetrahydrodipicolinate + NAD+ + H2O <=> (2S,4S)-4-Hydroxy-2,3,4,5-tetrahydrodipicolinate + NADH + H+ (R04198, EC 1.17.1.8). Catalysed by 4-hydroxy-tetrahydrodipicolinate reductase: dapB (Back2_25500). Alternatively: 2,3,4,5-Tetrahydrodipicolinate + NADP+ + H2O <=> (2S,4S)-4-Hydroxy-2,3,4,5-tetrahydrodipicolinate + NADPH + H+ (R04199, EC 1.17.1.8). Catalysed by 4-hydroxy-tetrahydrodipicolinate reductase: dapB.
5) 2,3,4,5-Tetrahydrodipicolinate => N-Succinyl-2-L-amino-6-oxoheptanedioate. Succinyl-CoA + 2,3,4,5-Tetrahydrodipicolinate + H2O <=> CoA + N-Succinyl-2-L-amino-6-oxoheptanedioate (R04365, EC 2.3.1.117). Catalysed by 2,3,4,5-tetrahydropyridine-2,6-dicarboxylate N-succinyltransferase: dapD (Back2_10110).
6) N-Succinyl-2-L-amino-6-oxoheptanedioate => N-Succinyl-LL-2,6-diaminoheptanedioate. N-Succinyl-LL-2,6-diaminoheptanedioate + 2-Oxoglutarate <=> N-Succinyl-2-L-amino-6-oxoheptanedioate + L-Glutamate (R04475, EC 2.6.1.17). Catalysed by acetylornithine/N-succinyldiaminopimelate aminotransferase: argD (Back2_26560); N-succinyldiaminopimelate aminotransferase: Back2_15550.
7) N-Succinyl-LL-2,6-diaminoheptanedioate => LL-2,6-Diaminoheptanedioate. N-Succinyl-LL-2,6-diaminoheptanedioate + H2O <=> Succinate + LL-2,6-Diaminoheptanedioate (R02734, EC 3.5.1.18). Catalysed by succinyl-diaminopimelate desuccinylase: Back2_10080.
8) LL-2,6-Diaminoheptanedioate <=> meso-2,6-Diaminoheptanedioate (R02735, EC 5.1.1.7). Catalysed by diaminopimelate epimerase: dapF (Back2_11640).
9) meso-2,6-Diaminoheptanedioate => L-Lysine. meso-2,6-Diaminoheptanedioate <=> L-Lysine + CO2 (R00451, EC 4.1.1.20). Catalysed by diaminopimelate decarboxylase: lysA (Back2_06480).

## Histidine biosynthesis, PRPP => histidine (module M00026, complete in this genome)
1) 5-Phospho-alpha-D-ribose 1-diphosphate => 1-(5-Phospho-D-ribosyl)-ATP. 1-(5-Phospho-D-ribosyl)-ATP + Diphosphate <=> ATP + 5-Phospho-alpha-D-ribose 1-diphosphate (R01071, EC 2.4.2.17). Catalysed by ATP phosphoribosyltransferase: hisG (Back2_26380).
2) 1-(5-Phospho-D-ribosyl)-ATP => Phosphoribosyl-AMP. 1-(5-Phospho-D-ribosyl)-ATP + H2O <=> Phosphoribosyl-AMP + Diphosphate (R04035, EC 3.6.1.31). Catalysed by phosphoribosyl-ATP pyrophosphohydrolase: hisE (Back2_26370).
3) Phosphoribosyl-AMP => 5-(5-Phospho-D-ribosylaminoformimino)-1-(5-phosphoribosyl)-imidazole-4-carboxamide. Phosphoribosyl-AMP + H2O <=> 5-(5-Phospho-D-ribosylaminoformimino)-1-(5-phosphoribosyl)-imidazole-4-carboxamide (R04037, EC 3.5.4.19). Catalysed by phosphoribosyl-AMP cyclohydrolase: hisI (Back2_05480).
4) 5-(5-Phospho-D-ribosylaminoformimino)-1-(5-phosphoribosyl)-imidazole-4-carboxamide <=> N-(5'-Phospho-D-1'-ribulosylformimino)-5-amino-1-(5''-phospho-D-ribosyl)-4-imidazolecarboxamide (R04640, EC 5.3.1.16). Catalysed by phosphoribosyl isomerase A: priA_2 (Back2_26320).
5) N-(5'-Phospho-D-1'-ribulosylformimino)-5-amino-1-(5''-phospho-D-ribosyl)-4-imidazolecarboxamide => D-erythro-1-(Imidazol-4-yl)glycerol 3-phosphate. N-(5'-Phospho-D-1'-ribulosylformimino)-5-amino-1-(5''-phospho-D-ribosyl)-4-imidazolecarboxamide + L-Glutamine <=> D-erythro-1-(Imidazol-4-yl)glycerol 3-phosphate + 1-(5'-Phosphoribosyl)-5-amino-4-imidazolecarboxamide + L-Glutamate (R04558, EC 4.3.2.10). Catalysed by imidazole glycerol-phosphate synthase subunit HisF: hisF (Back2_26330); imidazole glycerol-phosphate synthase subunit HisH: hisH (Back2_26290).
6) D-erythro-1-(Imidazol-4-yl)glycerol 3-phosphate => 3-(Imidazol-4-yl)-2-oxopropyl phosphate. D-erythro-1-(Imidazol-4-yl)glycerol 3-phosphate <=> 3-(Imidazol-4-yl)-2-oxopropyl phosphate + H2O (R03457, EC 4.2.1.19). Catalysed by imidazoleglycerol-phosphate dehydratase: hisB (Back2_26280).
7) 3-(Imidazol-4-yl)-2-oxopropyl phosphate => L-Histidinol phosphate. L-Histidinol phosphate + 2-Oxoglutarate <=> 3-(Imidazol-4-yl)-2-oxopropyl phosphate + L-Glutamate (R03243, EC 2.6.1.9). Catalysed by histidinol-phosphate aminotransferase: hisC (Back2_26270).
8) L-Histidinol phosphate => L-Histidinol. L-Histidinol phosphate + H2O <=> L-Histidinol + Orthophosphate (R03013, EC 3.1.3.15). Catalysed by histidinol-phosphatase: hisN (Back2_06970).
9) L-Histidinol => L-Histidinal. L-Histidinol + NAD+ <=> L-Histidinal + NADH + H+ (R03012, EC 1.1.1.23). Catalysed by histidinol dehydrogenase: hisD (Back2_26260).
10) L-Histidinal => L-Histidine. L-Histidinal + H2O + NAD+ <=> L-Histidine + NADH + H+ (R01163, EC 1.1.1.23). Catalysed by histidinol dehydrogenase: hisD.

## Glycolysis, core module involving three-carbon compounds (module M00002, complete in this genome)
1) Glycerone phosphate <=> D-Glyceraldehyde 3-phosphate. D-Glyceraldehyde 3-phosphate <=> Glycerone phosphate (R01015, EC 5.3.1.1). Catalysed by triosephosphate isomerase (TIM): tpiA (Back2_01530).
2) D-Glyceraldehyde 3-phosphate <=> 3-Phospho-D-glyceroyl phosphate. D-Glyceraldehyde 3-phosphate + Orthophosphate + NAD+ <=> 3-Phospho-D-glyceroyl phosphate + NADH + H+ (R01061, EC 1.2.1.12). Catalysed by glyceraldehyde 3-phosphate dehydrogenase (phosphorylating): gapA (Back2_01510), Back2_22310.
3) 3-Phospho-D-glyceroyl phosphate <=> 3-Phospho-D-glycerate. ATP + 3-Phospho-D-glycerate <=> ADP + 3-Phospho-D-glyceroyl phosphate (R01512, EC 2.7.2.3). Catalysed by phosphoglycerate kinase: pgk (Back2_01520).
4) 3-Phospho-D-glycerate <=> 2-Phospho-D-glycerate. 2-Phospho-D-glycerate <=> 3-Phospho-D-glycerate (R01518, EC 5.4.2.11). Catalysed by 2,3-bisphosphoglycerate-dependent phosphoglycerate mutase: gpm_2 (Back2_13250); 2,3-bisphosphoglycerate-dependent phosphoglycerate mutase: gpmB (Back2_04840).
5) 2-Phospho-D-glycerate <=> Phosphoenolpyruvate. 2-Phospho-D-glycerate <=> Phosphoenolpyruvate + H2O (R00658, EC 4.2.1.11). Catalysed by enolase 1/2/3: eno_1 (Back2_18410), eno_2 (Back2_22720).
6) Phosphoenolpyruvate => Pyruvate. ATP + Pyruvate <=> ADP + Phosphoenolpyruvate (R00200, EC 2.7.1.40). Catalysed by pyruvate kinase: Back2_05340.

## Threonine biosynthesis, aspartate => homoserine => threonine (module M00018, complete in this genome)
1) L-Aspartate => 4-Phospho-L-aspartate. Reaction R00480 (Back2_19540), as in step 1 of module M00016.
2) 4-Phospho-L-aspartate => L-Aspartate 4-semialdehyde. Reaction R02291 (asd), as in step 2 of module M00016.
3) L-Aspartate 4-semialdehyde => L-Homoserine. L-Homoserine + NAD+ <=> L-Aspartate 4-semialdehyde + NADH + H+ (R01773, EC 1.1.1.3). Catalysed by homoserine dehydrogenase: Back2_06470. Alternatively: L-Homoserine + NADP+ <=> L-Aspartate 4-semialdehyde + NADPH + H+ (R01775, EC 1.1.1.3). Catalysed by homoserine dehydrogenase: Back2_06470.
4) L-Homoserine => O-Phospho-L-homoserine. ATP + L-Homoserine <=> ADP + O-Phospho-L-homoserine (R01771, EC 2.7.1.39). Catalysed by homoserine kinase: thrB (Back2_06450).
5) O-Phospho-L-homoserine => L-Threonine. O-Phospho-L-homoserine + H2O <=> L-Threonine + Orthophosphate (R01466, EC 4.2.3.1). Catalysed by threonine synthase: Back2_06460, thrC (Back2_13030).

## Ornithine biosynthesis, glutamate => ornithine (module M00028, complete in this genome)
1) L-Glutamate => N-Acetyl-L-glutamate. Acetyl-CoA + L-Glutamate <=> CoA + N-Acetyl-L-glutamate (R00259, EC 2.3.1.1). Catalysed by glutamate N-acetyltransferase / amino-acid N-acetyltransferase: argJ (Back2_26540).
2) N-Acetyl-L-glutamate => N-Acetyl-L-glutamate 5-phosphate. ATP + N-Acetyl-L-glutamate <=> ADP + N-Acetyl-L-glutamate 5-phosphate (R02649, EC 2.7.2.8). Catalysed by acetylglutamate kinase: argB (Back2_26550).
3) N-Acetyl-L-glutamate 5-phosphate => N-Acetyl-L-glutamate 5-semialdehyde. N-Acetyl-L-glutamate 5-semialdehyde + Orthophosphate + NADP+ <=> N-Acetyl-L-glutamate 5-phosphate + NADPH + H+ (R03443, EC 1.2.1.38). Catalysed by N-acetyl-gamma-glutamyl-phosphate reductase: argC (Back2_26530).
4) N-Acetyl-L-glutamate 5-semialdehyde => N-Acetylornithine. N-Acetylornithine + 2-Oxoglutarate <=> N-Acetyl-L-glutamate 5-semialdehyde + L-Glutamate (R02283, EC 2.6.1.11). Catalysed by acetylornithine/N-succinyldiaminopimelate aminotransferase: argD.
5) N-Acetylornithine => L-Ornithine. N-Acetylornithine + L-Glutamate <=> L-Ornithine + N-Acetyl-L-glutamate (R02282, EC 2.3.1.35). Catalysed by glutamate N-acetyltransferase / amino-acid N-acetyltransferase: argJ.

## Pentose phosphate pathway, non-oxidative phase, fructose-6P => ribose-5P (module M00007, complete in this genome)
1) D-Fructose 6-phosphate + D-Glyceraldehyde 3-phosphate <=> D-Erythrose 4-phosphate + D-Xylulose 5-phosphate (R01067, EC 2.2.1.1). Catalysed by transketolase: Back2_01620.
2) D-Erythrose 4-phosphate + D-Fructose 6-phosphate <=> Sedoheptulose 7-phosphate + D-Glyceraldehyde 3-phosphate. Sedoheptulose 7-phosphate + D-Glyceraldehyde 3-phosphate <=> D-Erythrose 4-phosphate + D-Fructose 6-phosphate (R08575, EC 2.2.1.2). Catalysed by transaldolase: talA (Back2_01610).
3) Sedoheptulose 7-phosphate + D-Glyceraldehyde 3-phosphate <=> D-Ribose 5-phosphate + D-Xylulose 5-phosphate (R01641, EC 2.2.1.1). Catalysed by transketolase: Back2_01620.
4) D-Xylulose 5-phosphate <=> D-Ribulose 5-phosphate. D-Ribulose 5-phosphate <=> D-Xylulose 5-phosphate (R01529, EC 5.1.3.1). Catalysed by ribulose-phosphate 3-epimerase: rpe (Back2_05540).
5) D-Ribulose 5-phosphate <=> D-Ribose 5-phosphate. D-Ribose 5-phosphate <=> D-Ribulose 5-phosphate (R01056, EC 5.3.1.6). Catalysed by ribose 5-phosphate isomerase B: Back2_09580.

## Serine biosynthesis, glycerate-3P => serine (module M00020, complete in this genome)
1) 3-Phospho-D-glycerate <=> 3-Phosphonooxypyruvate. 3-Phospho-D-glycerate + NAD+ <=> 3-Phosphonooxypyruvate + NADH + H+ (R01513, EC 1.1.1.95). Catalysed by D-3-phosphoglycerate dehydrogenase / 2-oxoglutarate reductase: serA (Back2_12890).
2) 3-Phosphonooxypyruvate <=> O-Phospho-L-serine. O-Phospho-L-serine + 2-Oxoglutarate <=> 3-Phosphonooxypyruvate + L-Glutamate (R04173, EC 2.6.1.52). Catalysed by phosphoserine aminotransferase: serC (Back2_12300).
3) O-Phospho-L-serine => L-Serine. O-Phospho-L-serine + H2O <=> L-Serine + Orthophosphate (R00582, EC 3.1.3.3). Catalysed by phosphoserine phosphatase: Back2_01970.

## Citrate cycle, first carbon oxidation, oxaloacetate => 2-oxoglutarate (module M00010, complete in this genome)
1) Oxaloacetate + Acetyl-CoA => Citrate. Citrate + CoA <=> Acetyl-CoA + H2O + Oxaloacetate (R00351, EC 2.3.3.1). Catalysed by citrate synthase: Back2_12260, gltA (Back2_22220).
2) Citrate => Isocitrate. Citrate <=> cis-Aconitate + H2O (R01325, EC 4.2.1.3). Catalysed by aconitate hydratase: Back2_02630. Then: Isocitrate <=> cis-Aconitate + H2O (R01900, EC 4.2.1.3). Catalysed by aconitate hydratase: Back2_02630. Alternatively: Citrate <=> Isocitrate (R01324, EC 4.2.1.3). Catalysed by aconitate hydratase: Back2_02630.
3) Isocitrate => 2-Oxoglutarate. Isocitrate + NADP+ <=> Oxalosuccinate + NADPH + H+ (R01899, EC 1.1.1.42). Catalysed by isocitrate dehydrogenase: Back2_09170. Then: Oxalosuccinate <=> 2-Oxoglutarate + CO2 (R00268, EC 1.1.1.42). Catalysed by isocitrate dehydrogenase: Back2_09170. Alternatively: Isocitrate + NADP+ <=> 2-Oxoglutarate + CO2 + NADPH + H+ (R00267, EC 1.1.1.42). Catalysed by isocitrate dehydrogenase: Back2_09170.

## Proline biosynthesis, glutamate => proline (module M00015, complete in this genome)
1) L-Glutamate => L-Glutamyl 5-phosphate. ATP + L-Glutamate <=> ADP + L-Glutamyl 5-phosphate (R00239, EC 2.7.2.11). Catalysed by glutamate 5-kinase: proB (Back2_23810).
2) L-Glutamyl 5-phosphate => L-Glutamate 5-semialdehyde. L-Glutamate 5-semialdehyde + Orthophosphate + NADP+ <=> L-Glutamyl 5-phosphate + NADPH + H+ (R03313, EC 1.2.1.41). Catalysed by glutamate-5-semialdehyde dehydrogenase: proA (Back2_04180).
3) L-Glutamate 5-semialdehyde => (S)-1-Pyrroline-5-carboxylate. L-Glutamate 5-semialdehyde <=> (S)-1-Pyrroline-5-carboxylate + H2O (R03314). Non-enzymatic.
4) (S)-1-Pyrroline-5-carboxylate => L-Proline. L-Proline + NADP+ <=> (S)-1-Pyrroline-5-carboxylate + NADPH + H+ (R01251, EC 1.5.1.2). Catalysed by pyrroline-5-carboxylate reductase: proC (Back2_21050).

## Arginine biosynthesis, ornithine => arginine (module M00844, complete in this genome)
1) Carbamoyl phosphate + L-Ornithine => L-Citrulline. Carbamoyl phosphate + L-Ornithine <=> Orthophosphate + L-Citrulline (R01398, EC 2.1.3.3). Catalysed by ornithine carbamoyltransferase: argF (Back2_26570).
2) L-Citrulline + L-Aspartate => N-(L-Arginino)succinate. ATP + L-Citrulline + L-Aspartate <=> AMP + Diphosphate + N-(L-Arginino)succinate (R01954, EC 6.3.4.5). Catalysed by argininosuccinate synthase: argG (Back2_26590).
3) N-(L-Arginino)succinate => L-Arginine + Fumarate. N-(L-Arginino)succinate <=> Fumarate + L-Arginine (R01086, EC 4.3.2.1). Catalysed by argininosuccinate lyase: argH (Back2_26600).

## Methionine biosynthesis, aspartate => homoserine => methionine (module M00017, partly present)
1) L-Aspartate => 4-Phospho-L-aspartate. Reaction R00480 (Back2_19540), as in step 1 of module M00016.
2) 4-Phospho-L-aspartate => L-Aspartate 4-semialdehyde. Reaction R02291 (asd), as in step 2 of module M00016.
3) L-Aspartate 4-semialdehyde => L-Homoserine. Reaction R01773 (Back2_06470), as in step 3 of module M00018. Alternatively: Reaction R01775 (Back2_06470), as in step 3 of module M00018.
4) L-Homoserine => O-Succinyl-L-homoserine. Reaction R01777.
5) O-Succinyl-L-homoserine => L-Cystathionine. O-Succinyl-L-homoserine + L-Cysteine <=> L-Cystathionine + Succinate (R03260, EC 2.5.1.48). Catalysed by cystathionine gamma-synthase: Back2_22870, Back2_24650.
6) From the product of step 3: L-Homoserine => O-Phospho-L-homoserine. Reaction R01771 (thrB), as in step 4 of module M00018.
7) O-Phospho-L-homoserine => L-Cystathionine. Reaction R13363.
8) L-Cystathionine => L-Homocysteine. Reaction R01286.
9) L-Homocysteine => L-Methionine. 5-Methyltetrahydrofolate + L-Homocysteine <=> Tetrahydrofolate + L-Methionine (R00946, EC 2.1.1.13). Catalysed by 5-methyltetrahydrofolate--homocysteine methyltransferase: Back2_02190.

## Shikimate pathway, phosphoenolpyruvate + erythrose-4P => chorismate (module M00022, partly present)
1) Phosphoenolpyruvate + D-Erythrose 4-phosphate => 2-Dehydro-3-deoxy-D-arabino-heptonate 7-phosphate. Phosphoenolpyruvate + D-Erythrose 4-phosphate + H2O <=> 2-Dehydro-3-deoxy-D-arabino-heptonate 7-phosphate + Orthophosphate (R01826, EC 2.5.1.54). Catalysed by 3-deoxy-7-phosphoheptulonate synthase: aroH (Back2_25940).
2) 2-Dehydro-3-deoxy-D-arabino-heptonate 7-phosphate => 3-Dehydroquinate. 2-Dehydro-3-deoxy-D-arabino-heptonate 7-phosphate <=> 3-Dehydroquinate + Orthophosphate (R03083, EC 4.2.3.4). Catalysed by 3-dehydroquinate synthase: aroB (Back2_05930).
3) 3-Dehydroquinate => 3-Dehydroshikimate. 3-Dehydroquinate <=> 3-Dehydroshikimate + H2O (R03084, EC 4.2.1.10). Catalysed by 3-dehydroquinate dehydratase II: aroQ (Back2_05920).
4) 3-Dehydroshikimate => Shikimate. Reaction R02413.
5) Shikimate => Shikimate 3-phosphate. ATP + Shikimate <=> ADP + Shikimate 3-phosphate (R02412, EC 2.7.1.71). Catalysed by shikimate kinase: aroK (Back2_05940).
6) Shikimate 3-phosphate => 5-O-(1-Carboxyvinyl)-3-phosphoshikimate. Phosphoenolpyruvate + Shikimate 3-phosphate <=> Orthophosphate + 5-O-(1-Carboxyvinyl)-3-phosphoshikimate (R03460, EC 2.5.1.19). Catalysed by 3-phosphoshikimate 1-carboxyvinyltransferase: aroA (Back2_06940).
7) 5-O-(1-Carboxyvinyl)-3-phosphoshikimate => Chorismate. 5-O-(1-Carboxyvinyl)-3-phosphoshikimate <=> Chorismate + Orthophosphate (R01714, EC 4.2.3.5). Catalysed by chorismate synthase: aroC (Back2_05950).

## Tryptophan biosynthesis, chorismate => tryptophan (module M00023, partly present)
1) Chorismate => Anthranilate. Chorismate + Ammonia <=> Anthranilate + Pyruvate + H2O (R00985, EC 4.1.3.27). Catalysed by anthranilate synthase component II: Back2_19320. Alternatively: Chorismate + L-Glutamine <=> Anthranilate + Pyruvate + L-Glutamate (R00986, EC 4.1.3.27). Catalysed by anthranilate synthase component II: Back2_19320.
2) Anthranilate => N-(5-Phospho-D-ribosyl)anthranilate. N-(5-Phospho-D-ribosyl)anthranilate + Diphosphate <=> Anthranilate + 5-Phospho-alpha-D-ribose 1-diphosphate (R01073, EC 2.4.2.18). Catalysed by anthranilate phosphoribosyltransferase: trpD1 (Back2_25740).
3) N-(5-Phospho-D-ribosyl)anthranilate <=> 1-(2-Carboxyphenylamino)-1-deoxy-D-ribulose 5-phosphate (R03509, EC 5.3.1.24). Catalysed by phosphoribosyl isomerase A: priA_2.
4) 1-(2-Carboxyphenylamino)-1-deoxy-D-ribulose 5-phosphate => Indoleglycerol phosphate. 1-(2-Carboxyphenylamino)-1-deoxy-D-ribulose 5-phosphate <=> Indoleglycerol phosphate + CO2 + H2O (R03508, EC 4.1.1.48). Catalysed by indole-3-glycerol phosphate synthase: trpC1 (Back2_05410).
5) Indoleglycerol phosphate => L-Tryptophan. L-Serine + Indoleglycerol phosphate <=> L-Tryptophan + D-Glyceraldehyde 3-phosphate + H2O (R02722, EC 4.2.1.20). Catalysed by tryptophan synthase alpha chain: trpA (Back2_05390); tryptophan synthase beta chain: trpB (Back2_05400).

## Phenylalanine biosynthesis, chorismate => phenylpyruvate => phenylalanine (module M00024, partly present)
1) Chorismate <=> Prephenate (R01715, EC 5.4.99.5). Catalysed by chorismate mutase: Back2_03310.
2) Prephenate => Phenylpyruvate. Prephenate <=> Phenylpyruvate + H2O + CO2 (R01373, EC 4.2.1.51). Catalysed by prephenate dehydratase: pheA (Back2_16100).
3) Phenylpyruvate => L-Phenylalanine. L-Phenylalanine + 2-Oxoglutarate <=> Phenylpyruvate + L-Glutamate (R00694, EC 2.6.1.9). Catalysed by histidinol-phosphate aminotransferase: hisC.

## Tyrosine biosynthesis, chorismate => HPP => tyrosine (module M00025, partly present)
1) Chorismate => Prephenate. Reaction R01715 (Back2_03310), as in step 1 of module M00024.
2) Prephenate => 3-(4-Hydroxyphenyl)pyruvate. Prephenate + NAD+ <=> 3-(4-Hydroxyphenyl)pyruvate + CO2 + NADH + H+ (R01728, EC 1.3.1.12). Catalysed by prephenate dehydrogenase: Back2_03300.
3) 3-(4-Hydroxyphenyl)pyruvate => L-Tyrosine. L-Tyrosine + 2-Oxoglutarate <=> 3-(4-Hydroxyphenyl)pyruvate + L-Glutamate (R00734, EC 2.6.1.9). Catalysed by histidinol-phosphate aminotransferase: hisC.

## Isoleucine biosynthesis, pyruvate => 2-oxobutanoate (module M00535, partly present)
1) Pyruvate => (R)-2-Methylmalate. Reaction R07399.
2) (R)-2-Methylmalate => 2-Methylmaleate. (R)-2-Methylmalate <=> 2-Methylmaleate + H2O (R03896, EC 4.2.1.35). Catalysed by 3-isopropylmalate/(R)-2-methylmalate dehydratase large subunit: leuC (Back2_24600); 3-isopropylmalate/(R)-2-methylmalate dehydratase small subunit: leuD (Back2_24610).
3) 2-Methylmaleate => D-erythro-3-Methylmalate. 2-Methylmaleate + H2O <=> D-erythro-3-Methylmalate (R03898, EC 4.2.1.35). Catalysed by 3-isopropylmalate/(R)-2-methylmalate dehydratase large subunit: leuC; 3-isopropylmalate/(R)-2-methylmalate dehydratase small subunit: leuD.
4) D-erythro-3-Methylmalate => 2-Oxobutanoate. 2-Oxobutanoate + CO2 + NADH + H+ <=> D-erythro-3-Methylmalate + NAD+ (R00994, EC 1.1.1.85). Catalysed by 3-isopropylmalate dehydrogenase: leuB (Back2_24240).

## Further reactions
- L-Threonine => 2-Oxobutanoate. L-Threonine <=> 2-Oxobutanoate + Ammonia (R00996, EC 4.3.1.19). Catalysed by threonine dehydratase: Back2_22920.
- L-Methionine => S-Adenosyl-L-methionine. Orthophosphate + Diphosphate + S-Adenosyl-L-methionine <=> ATP + L-Methionine + H2O (R00177, EC 2.5.1.6). Catalysed by S-adenosylmethionine synthetase: metK (Back2_05670).
- D-Fructose 1,6-bisphosphate <=> D-Glyceraldehyde 3-phosphate. D-Fructose 1,6-bisphosphate <=> Glycerone phosphate + D-Glyceraldehyde 3-phosphate (R01068, EC 4.1.2.13). Catalysed by fructose-bisphosphate aldolase, class II: fbaA (Back2_15490).
- L-Arogenate => L-Phenylalanine. L-Arogenate <=> L-Phenylalanine + H2O + CO2 (R00691, EC 4.2.1.51). Catalysed by prephenate dehydratase: pheA.
- O-Acetyl-L-serine + Hydrogen sulfide => L-Cysteine. O-Acetyl-L-serine + Hydrogen sulfide <=> L-Cysteine + Acetate (R00897, EC 2.5.1.47). Catalysed by cysteine synthase: Back2_04010.
- L-Serine + L-Homocysteine => L-Cystathionine. L-Serine + L-Homocysteine <=> L-Cystathionine + H2O (R01290, EC 4.2.1.22). Catalysed by cystathionine beta-synthase: Back2_22780.
- D-Ribose 5-phosphate => 5-Phospho-alpha-D-ribose 1-diphosphate. ATP + D-Ribose 5-phosphate <=> AMP + 5-Phospho-alpha-D-ribose 1-diphosphate (R01049, EC 2.7.6.1). Catalysed by ribose-phosphate pyrophosphokinase: prsA (Back2_22530).
- Pyruvate => Oxaloacetate. ATP + Pyruvate + HCO3- <=> ADP + Orthophosphate + Oxaloacetate (R00344, EC 6.4.1.1). Catalysed by pyruvate carboxylase: pyc (Back2_01010).
- 3-Methyl-2-oxobutanoic acid => alpha-Isopropylmalate. alpha-Isopropylmalate + CoA <=> Acetyl-CoA + 3-Methyl-2-oxobutanoic acid + H2O (R01213, EC 2.3.3.13). Catalysed by 2-isopropylmalate synthase: leuA (Back2_03630), cimA (Back2_24270).
- alpha-Isopropylmalate => (2R,3S)-3-Isopropylmalate. (2R,3S)-3-Isopropylmalate <=> alpha-Isopropylmalate (R10170, EC 4.2.1.33). Catalysed by 3-isopropylmalate/(R)-2-methylmalate dehydratase large subunit: leuC; 3-isopropylmalate/(R)-2-methylmalate dehydratase small subunit: leuD.
- (2R,3S)-3-Isopropylmalate => 4-Methyl-2-oxopentanoate. (2R,3S)-3-Isopropylmalate + NAD+ <=> 4-Methyl-2-oxopentanoate + CO2 + NADH + H+ (R10052, EC 1.1.1.85). Catalysed by 3-isopropylmalate dehydrogenase: leuB.
- L-Glutamate => L-Glutamine. ATP + L-Glutamate + Ammonia <=> ADP + Orthophosphate + L-Glutamine (R00253, EC 6.3.1.2). Catalysed by glutamine synthetase: glnA (Back2_00690), glnN (Back2_01020), Back2_29020.
- L-Glutamine => L-Glutamate. 2 L-Glutamate + NADP+ <=> L-Glutamine + 2-Oxoglutarate + NADPH + H+ (R00114, EC 1.4.1.13). Catalysed by glutamate synthase (NADPH) large chain: Back2_05360; glutamate synthase (NADPH) small chain: gltD (Back2_05350).
- L-Threonine <=> Glycine. L-Threonine <=> Glycine + Acetaldehyde (R00751, EC 4.1.2.48). Catalysed by threonine aldolase: Back2_15030.
- Glycine <=> L-Serine. 5,10-Methylenetetrahydrofolate + Glycine + H2O <=> Tetrahydrofolate + L-Serine (R00945, EC 2.1.2.1). Catalysed by glycine hydroxymethyltransferase: glyA_1 (Back2_00950), glyA_2 (Back2_01410).
- L-Serine => Pyruvate. L-Serine <=> Pyruvate + Ammonia (R00220, EC 4.3.1.17, 4.3.1.19). Catalysed by L-serine dehydratase: sdaA (Back2_01000); threonine dehydratase: Back2_22920.
- (S)-1-Pyrroline-5-carboxylate => L-Proline. L-Proline + NAD+ <=> (S)-1-Pyrroline-5-carboxylate + NADH + H+ (R01248, EC 1.5.1.2). Catalysed by pyrroline-5-carboxylate reductase: proC.
- O-Phospho-L-serine => L-Cysteine. O-Phospho-L-serine + Hydrogen sulfide <=> L-Cysteine + Orthophosphate (R07274, EC 2.5.1.47). Catalysed by cysteine synthase: Back2_04010.
- L-Phenylalanine => L-Tyrosine. Tetrahydrobiopterin + L-Phenylalanine + Oxygen <=> Dihydrobiopterin + L-Tyrosine + H2O (R01795, EC 1.14.16.1). Catalysed by phenylalanine-4-hydroxylase: phhA (Back2_28510).
- L-Histidinol => L-Histidine. L-Histidinol + 2 NAD+ + H2O <=> L-Histidine + 2 NADH + 2 H+ (R01158, EC 1.1.1.23). Catalysed by histidinol dehydrogenase: hisD.
- L-Leucine <=> 4-Methyl-2-oxopentanoate. L-Leucine + 2-Oxoglutarate <=> 4-Methyl-2-oxopentanoate + L-Glutamate (R01090, EC 2.6.1.42). Catalysed by branched-chain amino acid aminotransferase: Back2_02940, ilvE.

## Modules complete in this genome
- Valine/isoleucine biosynthesis, pyruvate => valine / 2-oxobutanoate => isoleucine (M00019)
- Serine biosynthesis, glycerate-3P => serine (M00020)
- Histidine biosynthesis, PRPP => histidine (M00026)
- Ornithine biosynthesis, glutamate => ornithine (M00028)
- Citrate cycle, first carbon oxidation, oxaloacetate => 2-oxoglutarate (M00010)
- Glycolysis, core module involving three-carbon compounds (M00002)
- PRPP biosynthesis, ribose-5P => PRPP (M00005)
- Pentose phosphate pathway, non-oxidative phase, fructose-6P => ribose-5P (M00007)
- Proline biosynthesis, glutamate => proline (M00015)
- Lysine biosynthesis, succinyl-DAP pathway, aspartate => lysine (M00016)
- Threonine biosynthesis, aspartate => homoserine => threonine (M00018)
- Isoleucine biosynthesis, threonine => 2-oxobutanoate => isoleucine (M00570)
- Leucine biosynthesis, 2-oxoisovalerate => 2-oxoisocaproate (M00432)
- Arginine biosynthesis, ornithine => arginine (M00844)
